Cardiolipin Biosynthesis CL(10:0/12:0/23:1(9Z)/25:1(9Z)) (SMP0003190, PW003988)

Organism: Saccharomyces cerevisiae
Category: Metabolite Pathway / Metabolic

Description
The biosynthesis of cardiolipin (CL) begins in the endoplasmic reticulum. Glycerone phosphate interacts with an NADPH resulting in the release of NADP and glycerol 3-phosphate. Glycerol 3-phosphate reacts with glycerol-3-phosphate O-acyltransferase resulting in the release of 1-acyl-sn-glycerol 3-phosphate (lysophosphatidic acid or LysoPA). The resulting compound reacts with an acyl-CoA via lysophosphatidate acyltransferase, resulting in the release of a phosphatidic acid (PA or 1,2-diacyl-sn-glycerol 3-phosphate). Phosphatidic acid is transported to the mitochondrial outer membrane. Once in, it gets transported into the mitochondrial inner membrane. The phosphatidic acid reacts with cytidine triphosphate through a phosphatidate cytidyltransferase resulting in the release of a CDP-diacylglycerol (CDP-DG). The resulting compound reacts with a glycerol 3-phosphate through a CDP-diacylglycerol-glycerol-3-phosphate 3-phosphatidyltransferase resulting in the release of cytidine monophosphate and phosphatidylglycerophosphate (PGP). PGP reacts with phosphatidylglycerophosphatase GEP4 resulting in the release of phosphatidylglycerol (PG). PG reacts with a CDP-DG through a cardiolipin synthase resulting in the release of CL and cytidine monophosphate. Cardiolipin remodelling begins with the removal of an acyl chain to form 1-monolysocardiolipin (1-MLCL) via the lipase Cld1p. This is followed by the enzyme Taz1p transferring an acyl chain from a phospholipid (e.g. phosphatidylcholine) to reform cardiolipin.

Proteins
Glycerol-3-phosphate O-acyltransferase 2 (GPT2, P36148); Glycerol-3-phosphate O-acyltransferase 1 (SCT1, P32784); acyl-CoA:lyso-phospholipid acyltransferase (ALE1, Q08548); Probable 1-acyl-sn-glycerol-3-phosphate acyltransferase (SLC1, P33333); Lipase 4 (TGL4, P36165); Lysophosphatidic acid:oleoyl-CoA acyltransferase 1 (LOA1, Q06508); Lipase 5 (TGL5, Q12043); CDP-diacylglycerol--glycerol-3-phosphate 3-phosphatidyltransferase (PGS1, P25578); Phosphatidate cytidylyltransferase, mitochondrial (TAM41, P53230); Phosphatidylglycerophosphatase GEP4, mitochondrial (GEP4, P38812); Protein UPS1, mitochondrial (UPS1, Q05776); Mitochondrial distribution and morphology protein 34 (MDM34, P53083); Phosphatidate cytidylyltransferase (CDS1, P38221); Mitochondrial distribution and morphology protein 35 (MDM35, O60200); Maintenance of mitochondrial morphology protein 1 (MMM1, P41800); Mitochondrial distribution and morphology protein 10 (MDM10, P18409); Mitochondrial distribution and morphology protein 12 (MDM12, Q92328); Cardiolipin synthase (CMP-forming) (CRD1, Q07560); lipase Cldp1 (CENPK1137D_3078, N1P9W4); transacylase Taz1p (CENPK1137D_1833, N1NWI7)

Metabolites
(2E)-Hexadecenoyl-CoA; 1-MLCL(0:0/10:0/12:0/23:1(9Z)); 1-palmitoylglycerol 3-phosphate; 2-MLCL(10:0/12:0/23:1(9Z)/0:0); CDP-DG(10:0/12:0); CDP-DG(23:1(9Z)/25:1(9Z)); CL(10:0/12:0/23:1(9Z)/25:1(9Z)); Coenzyme A; Cytidine monophosphate; Cytidine triphosphate; Glycerol 3-phosphate; Glycerone phosphate; Hydrogen Ion; NADP; NADPH; PA(10:0/12:0); PG(16:0/16:0); PGP(16:0/16:0); Palmityl-CoA; Phosphate; Pyrophosphate; Water

Steps
1. Hydrogen Ion + Glycerone phosphate + NADPH => NADP + Glycerol 3-phosphate
2. (2E)-Hexadecenoyl-CoA + Glycerol 3-phosphate => Coenzyme A + 1-palmitoylglycerol 3-phosphate; catalyst: Glycerol-3-phosphate O-acyltransferase (GPT2, SCT1)
3. Palmityl-CoA + 1-palmitoylglycerol 3-phosphate => Coenzyme A + PA(10:0/12:0); catalyst: oleoyl-CoA: lysophosphatidate acyltransferase (LOA1, ALE1, TGL4, SLC1, TGL5)
4. Transport: PA(10:0/12:0) [Endoplasmic Reticulum] => PA(10:0/12:0) [Mitochondrial Outer Membrane]; transporter: ERMES COMPLEX (MMM1, MDM12, MDM10, MDM34)
5. Transport: PA(10:0/12:0) [Mitochondrial Outer Membrane] => PA(10:0/12:0) [Inner Membrane]; transporter: Ups1/Mdm35p heterodimer (UPS1, MDM35)
6. PA(10:0/12:0) + Cytidine triphosphate + Hydrogen Ion => CDP-DG(10:0/12:0) + Pyrophosphate; catalyst: Phosphatidate cytidylyltransferase (CDS1, TAM41); EC 2.7.7.41
7. CDP-DG(10:0/12:0) + Glycerol 3-phosphate => Cytidine monophosphate + PGP(16:0/16:0) + Hydrogen Ion; catalyst: CDP-diacylglycerol--glycerol-3-phosphate 3-phosphatidyltransferase (PGS1); EC 2.7.8.5
8. Water + PGP(16:0/16:0) => PG(16:0/16:0) + Phosphate; catalyst: Phosphatidylglycerophosphatase GEP4, mitochondrial (GEP4); EC 3.1.3.27
9. PG(16:0/16:0) + CDP-DG(23:1(9Z)/25:1(9Z)) => Cytidine monophosphate + Hydrogen Ion + CL(10:0/12:0/23:1(9Z)/25:1(9Z)); catalyst: Cardiolipin synthase (CMP-forming) (CRD1); EC 2.7.8.41
10. CL(10:0/12:0/23:1(9Z)/25:1(9Z)) => CL(10:0/12:0/23:1(9Z)/25:1(9Z)) (the change is not specified)
11. CL(10:0/12:0/23:1(9Z)/25:1(9Z)) => 1-MLCL(0:0/10:0/12:0/23:1(9Z)); catalyst: lipase Cldp1 (CENPK1137D_3078)
12. 1-MLCL(0:0/10:0/12:0/23:1(9Z)) => 2-MLCL(10:0/12:0/23:1(9Z)/0:0)
13. 2-MLCL(10:0/12:0/23:1(9Z)/0:0) => 2-MLCL(10:0/12:0/23:1(9Z)/0:0) (the change is not specified)
14. 2-MLCL(10:0/12:0/23:1(9Z)/0:0) => CL(10:0/12:0/23:1(9Z)/25:1(9Z)); catalyst: transacylase Taz1p (CENPK1137D_1833)

References
PMID 8196651, PMID 7961476, PMID 15210723, PMID 7476212, PMID 8789261, PMID 9169874, PMID 11544256, PMID 8196765, PMID 24374639, PMID 7608137, PMID 1332308, PMID 8972579, PMID 8203164